One subsystem of AGORA2 Streptococcus mitis bv 2 str F0392, a genome-scale metabolic model of Streptococcus mitis bv 2 str F0392, version 2.01: 10 reactions and 17 genes.

- Adenylyl-[ThiS protein] + S-sulfanylcysteine-[IscS protein] + NADPH ⇌ AMP + HS-[IscS protein] + NADP+ + Thiocarboxy-[ThiS protein] in the cytosol. tRNA uracil 4-sulfurtransferase, encoded by 768726.4.1772_20.peg.
- ATP + L-cysteine + 1-deoxy-D-xylulose 5-phosphate + L-tyrosine → 4-Hydroxy-benzyl alcohol + 4-Methyl-5-(2-phosphoethyl)-thiazole + L-alanine + AMP + CO2 + H2O + H+ + Diphosphate in the cytosol. thiazole phosphate synthesis, encoded by unknown genes and (HMPREF9178_RS04020 or WP_000887743.1 or WP_000639641.1 or WP_000863529.1) and unknown genes.
- 2-Methyl-4-amino-5-hydroxymethylpyrimidine diphosphate + 4-Methyl-5-(2-phosphoethyl)-thiazole + H+ → Diphosphate + Thiamin monophosphate in the cytosol. thiamine-phosphate diphosphorylase (EC 2.5.1.3), encoded by HMPREF9178_RS10855.
- ATP + Thiamin monophosphate → ADP + Thiamine diphosphate in the cytosol. thiamine-phosphate kinase (EC 2.7.4.16), encoded by WP_000562386.1 or HMPREF9178_RS06835.
- 2-Methyl-4-amino-5-hydroxymethylpyrimidine diphosphate + 4-Methyl-5-[2-(phosphonooxy)ethyl]-1,3-thiazole-2-carboxylate + 2 H+ ⇌ CO2 + Diphosphate + Thiamin monophosphate in the cytosol. Thiamine-phosphate diphosphorylase, encoded by 768726.4.1635_5.peg.
- ATP + Thiamin → AMP + H+ + Thiamine diphosphate in the cytosol. Thiamin Pyrophosphokinase (Ec 2.7.6.2), encoded by HMPREF9178_RS09855.
- H2O + Thiamin → 4-Amino-5-hydroxymethyl-2-methylpyrimidine + 4-Methyl-5-(2-hydroxyethyl)-thiazole + H+ in the cytosol. thiaminase (EC 3.5.99.2), encoded by HMPREF9178_RS10840 or (HMPREF9178_RS05115 or WP_000864606.1).
- 4-Amino-5-hydroxymethyl-2-methylpyrimidine + ATP → 4-Amino-2-methyl-5-phosphomethylpyrimidine + ADP + H+ in the cytosol. hydroxymethylpyrimidine kinase (ATP) (EC 2.7.1.49), encoded by HMPREF9178_RS10860.
- 4-Amino-2-methyl-5-phosphomethylpyrimidine + ATP → 2-Methyl-4-amino-5-hydroxymethylpyrimidine diphosphate + ADP in the cytosol. phosphomethylpyrimidine kinase (EC 2.7.4.7), encoded by 768726.4.1636_18.peg.
- 4-Methyl-5-(2-hydroxyethyl)-thiazole + ATP → 4-Methyl-5-(2-phosphoethyl)-thiazole + ADP + H+ in the cytosol. hydroxyethylthiazole kinase (EC 2.7.1.50), encoded by WP_001170981.1 or HMPREF9178_RS10850.

Genes: WP_001170981.1, HMPREF9178_RS10850, HMPREF9178_RS10860, 768726.4.1636_18.peg, 768726.4.1772_20.peg, HMPREF9178_RS04020, WP_000887743.1, WP_000639641.1, WP_000863529.1, HMPREF9178_RS09855, HMPREF9178_RS10840, HMPREF9178_RS05115, WP_000864606.1, WP_000562386.1, HMPREF9178_RS06835, HMPREF9178_RS10855, 768726.4.1635_5.peg

Subsystem: Thiamine metabolism